One subsystem of AGORA2 Escherichia coli KTE12, a genome-scale metabolic model of Escherichia coli KTE12, version 2.01: 21 reactions and 14 genes.

reaction | equation | compartment | EC | gene rule | PMID
adenosylcobinamide amidohydrolase | adenosyl-cobyric acid + 1-Aminopropan-2-ol <=> Adenosyl cobinamide + Water | cytosol | 3.5.1.90 | WP_001307158.1 | -
Adenosyl cobinamide kinase | Adenosyl cobinamide + ATP => Adenosyl cobinamide phosphate + ADP + proton | cytosol | 2.7.1.156 | WCQ_RS10065 or (WP_000951795.1 or WCQ_RS19875) | -
Adenosyl cobinamide phosphate guanyltransferase | Adenosyl cobinamide phosphate + GTP + proton => Adenosine-GDP-cobinamide + Diphosphate | cytosol | 2.7.1.156 | 1169332.3.2056_35.peg | -
Adenosylcobalamin 5-phosphate synthase | Adenosine-GDP-cobinamide + N1-(alpha-D-ribosyl)-5,6-dimethylbenzimidazole => Adenosylcobalamin + GMP + proton | cytosol | 3.1.3.73 | 1169332.3.2055_37.peg | -
cob(I)alamin adenosyltransferase | ATP + Cob(I)alamin + proton <=> Adenosylcobalamin + triphosphate(5-) | cytosol | 2.5.1.17 | - | -
Cobinamide adenyltransferase | ATP + Cobinamide + proton <=> Adenosyl cobinamide + triphosphate(5-) | cytosol | 2.5.1.17 | WCQ_RS13365 | -
Adenosyl cobinamide kinase (GTP) | Adenosyl cobinamide + GTP => Adenosyl cobinamide phosphate + GDP + proton | cytosol | 2.7.1.156 | WCQ_RS10065 or (WCQ_RS19875 or WP_000951795.1) | -
adenosylcobinamide-phosphate synthase | adenosyl-cobyric acid + 1-Aminopropan-2-ol + ATP => Adenosyl cobinamide + ADP + proton + hydrogenphosphate | cytosol | 6.3.1.10 | 1169332.3.1102.peg | -
adenosylcobinamide-phosphate synthase | adenosyl-cobyric acid + D-1-Aminopropan-2-ol O-phosphate + ATP => Adenosyl cobinamide phosphate + ADP + proton + hydrogenphosphate | cytosol | 6.3.1.10 | 1169332.3.1102.peg | -
precorrin-4 C11-methyltransferase | S-Adenosyl-L-methionine + cobalt-precorrin 4 => S-Adenosyl-L-homocysteine + cobalt-precorrin 5 + proton | cytosol | 2.1.1.133 | - | -
S adenosyl L methionine precorrin 1 C methyltransferase | S-Adenosyl-L-methionine + Precorrin 1 <=> S-Adenosyl-L-homocysteine + dihydrosirohydrochlorin | cytosol | - | WCQ_RS03320 | -
S adenosyl L methionine uroporphyrinogen III C methyltransferase | S-Adenosyl-L-methionine + Uroporphyrinogen III <=> S-Adenosyl-L-homocysteine + proton + Precorrin 1 | cytosol | - | WCQ_RS03320 | -
sirohydrochlorin dehydrogenase (NAD) | dihydrosirohydrochlorin + Nicotinamide adenine dinucleotide => proton + Nicotinamide adenine dinucleotide - reduced + sirohydrochlorin | cytosol | 1.3.1.76, 2.1.1.107 | 1169332.3.3499_1.peg or 1169332.3.3499_1.peg | -
sirohydrochlorin ferrochelatase | Fe2+ + sirohydrochlorin => 3 proton + Siroheme | cytosol | 2.1.1.107, 1.3.1.76, 4.99.1.4 | WCQ_RS03320 | -
precorrin-5 C1-methyltransferase | S-Adenosyl-L-methionine + cobalt-precorrin 5 + Water => Acetaldehyde + S-Adenosyl-L-homocysteine + cobalt-precorrin 6 + proton | cytosol | 2.1.1.- | - | -
Oxygen Independent coproporphyrinogen-III oxidase | 2 S-Adenosyl-L-methionine + Coproporphyrinogen III => 2 Carbon dioxide + 2 5-Deoxyadenosine + 2 L-methionine + Protoporphyrinogen IX | cytosol | 1.3.99.22 | WCQ_RS00560 | -
protoporphyrinogen oxidase (anaerobic) | 3 Fumarate + Protoporphyrinogen IX => Protoporphyrin + 3 Succinate | cytosol | 1.3.3.4 | WCQ_RS00645 | -
cob(II)yrinic acid a,c-diamide reductase | 2 Cob(II)yrinate a,c diamide + Nicotinamide adenine dinucleotide - reduced => 2 Cob(I)yrinate a,c diamide + proton + Nicotinamide adenine dinucleotide | cytosol | 1.16.8.1 | - | -
cob(I)yrinic acid a,c-diamide adenosyltransferase | ATP + Cob(I)yrinate a,c diamide + proton => Adenosyl cobyrinate diamide + triphosphate(5-) | cytosol | 2.5.1.17 | 1169332.3.1348_31.peg | -
L threonine kinase | ATP + L-threonine => ADP + proton + L-Threonine O-3-phosphate | cytosol | 2.7.1.177 | - | -
alpha-ribazole 5-phosphate phosphatase | N1-(5-Phospho-alpha-D-ribosyl)-5,6-dimethylbenzimidazole + Water => hydrogenphosphate + N1-(alpha-D-ribosyl)-5,6-dimethylbenzimidazole | cytosol | 3.1.3.- | WCQ_RS16745 | -

Genes: 1169332.3.2056_35.peg, WP_001307158.1, 1169332.3.1102.peg, WCQ_RS10065, WP_000951795.1, WCQ_RS19875, 1169332.3.2055_37.peg, WCQ_RS13365, WCQ_RS00560, 1169332.3.1348_31.peg, WCQ_RS03320, WCQ_RS00645, WCQ_RS16745, 1169332.3.3499_1.peg

Subsystem: Vitamin B12 metabolism